A KEGG organism pathway
Organism: Alteromonas mediterranea 615 (Prokaryotes > Bacteria > other Gammaproteobacteria > Alteromonas)
Derived from the reference map by orthology, which does not show that the pathway is active here.

## Genes
* I633_06420: endonuclease III/Nth [K10773; EC 3.2.2.-, 4.2.99.18]
* I633_01610: A/G-specific adenine glycosylase [K03575; EC 3.2.2.31]
* I633_00310: formamidopyrimidine/5-formyluracil/5-hydroxymethyluracil DNA glycosylase [K10563; EC 3.2.2.23, 4.2.99.18]
* I633_00040: 3-methyl-adenine DNA glycosylase I [K01246; EC 3.2.2.20]
* I633_08580: exodeoxyribonuclease III [K01142; EC 3.1.11.2]
* I633_03770: single-stranded-DNA-specific exonuclease RecJ [K07462; EC 3.1.-.-]
* I633_10145: NAD-dependent DNA ligase [K01972; EC 6.5.1.2]

This pathway is Base excision repair - Alteromonas mediterranea 615.
KEGG pathway amh03410
Class: Genetic Information Processing > Replication and repair
